AGORA 1.03 Peptoniphilus timonensis JC401: Histidine metabolism
Organism: Peptoniphilus timonensis JC401
4 reactions and 5 genes.

- L-histidine -> Ammonium + Urocanate in the cytosol. Histidase, encoded by g.24182.CDS.1401.
- Water + Urocanate -> 4-Imidazolone-5-propanoate in the cytosol. Urocanase (EC 4.2.1.49), encoded by g.24182.CDS.1742.
- 4-Imidazolone-5-propanoate + Water -> N-Formimidoyl-L-glutamate + proton in the cytosol. Imidazolonepropionase (EC 3.5.2, 3.5.2.7), encoded by g.24182.CDS.1683.
- N-Formimidoyl-L-glutamate + Water + proton -> Formamide + L-glutamate(1-) in the cytosol. formimidoylglutamase (EC 3.5.3.8), encoded by g.24182.CDS.1623 or g.24182.CDS.266.